AGORA2 Escherichia coli P0304777 15: Drug metabolism
Organism: Escherichia coli P0304777 15
185 reactions and 4 genes.

1. 1-hydroxy S-ibuprofen beta-glucuronidase (1HIBUP_S_GLCAASE)
   1-hydroxy S-ibuprofen-glucuronide + H2O => 1-hydroxy S-ibuprofen + D-glucuronate + H+  (cytosol)
   Genes: 1116176.3.2092_56.peg

2. 1-OH-midazolam-glucuronide beta-glucuronidase (1HMDGLUC_GLCAASE)
   1-OH-midazolam-glucuronide + H2O => 1-OH-midazolam + D-glucuronate  (cytosol)
   Genes: 1116176.3.2092_56.peg

3. 2-hydroxy-atorvastatin-acyl-glucuronide beta-glucuronidase (2HATVACIDGLUC_GLCAASE)
   2-hydroxy-atorvastatin-acyl-glucuronide + H2O => 2-hydroxy-atorvastatin-acid / ortho-hydroxy-atorvastatin acid + D-glucuronate + H+  (cytosol)
   Genes: 1116176.3.2092_56.peg

4. 2-hydroxy-atorvastatin-lactone-glucuronide beta-glucuronidase (2HATVLACGLUC_GLCAASE)
   2-hydroxy-atorvastatin-lactone-glucuronide + H2O => 2-hydroxy-atorvastatin-lactone / ortho-hydroxy-atorvastatin lactone + D-glucuronate  (cytosol)
   Genes: 1116176.3.2092_56.peg

5. 2-hydroxy-S-ibuprofen beta-glucuronidase (2HIBUP_S_GLCAASE)
   2-hydroxy S-ibuprofen-glucuronide + H2O => 2-hydroxy-S-ibuprofen + D-glucuronate + H+  (cytosol)
   Genes: 1116176.3.2092_56.peg

6. 2-Hydroxy Carbamazepine Glucuronide beta-glucuronidase (2OH_CBZ_GLC_GLCAASE)
   2-Hydroxy Carbamazepine Glucuronide + H2O => 2-Hydroxycarbamazepine + D-glucuronate  (cytosol)
   Genes: 1116176.3.2092_56.peg

7. 2-Hydroxymetronidazole Glucuronide beta-glucuronidase (2OH_MTZ_GLC_GLCAASE)
   2-Hydroxymetronidazole Glucuronide + H2O => 2-Hydroxymetronidazole + D-glucuronate  (cytosol)
   Genes: 1116176.3.2092_56.peg

8. 3-hydroxy S-ibuprofen beta-glucuronidase (3HIBUP_S_GLCAASE)
   3-hydroxy S-ibuprofen-glucuronide + H2O => 3-hydroxy S-ibuprofen + D-glucuronate + H+  (cytosol)
   Genes: 1116176.3.2092_56.peg

9. 3-Hydroxy Carbamazepine Glucuronide beta-glucuronidase (3OH_CBZ_GLC_GLCAASE)
   3-Hydroxy Carbamazepine Glucuronide + H2O => 3-Hydroxycarbamazepine + D-glucuronate  (cytosol)
   Genes: 1116176.3.2092_56.peg

10. 3-Hydroxydesloratadine Glucuronide beta-glucuronidase (3OH_DLOR_GLC_GLCAASE)
   3-Hydroxydesloratadine Glucuronide + H2O => 3-Hydroxydesloratadine + D-glucuronate  (cytosol)
   Genes: 1116176.3.2092_56.peg

11. 3-Hydroxy N-Desethylamiodarone Glucuronide (3-Hydroxy_MDEA_Glc) (M15) beta-glucuronidase (3OH_MDEA_GLC_GLCAASE)
   3-Hydroxy N-Desethylamiodarone Glucuronide (3-Hydroxy_MDEA_Glc) (M15) + H2O => 3-Hydroxy N-Desethylamiodarone (3-Hydroxy_MDEA) (M8) + D-glucuronate  (cytosol)
   Genes: 1116176.3.2092_56.peg

12. 3-Hydroxymorphinan O-Glucuronide beta-glucuronidase (3OH_MXN_GLC_GLCAASE)
   3-Hydroxymorphinan O-Glucuronide + H2O => 3-Hydroxymorphinan + D-glucuronate  (cytosol)
   Genes: 1116176.3.2092_56.peg

13. 4-Dehydroxytempol 1-O-Glucuronide beta-glucuronidase (4DH_TPNO_1GLC_GLCAASE)
   4-Dehydroxytempol 1-O-Glucuronide + H2O => 4-Dehydroxytempol + D-glucuronate + H+  (cytosol)
   Genes: 1116176.3.2092_56.peg

14. 4-OH-midazolam-glucuronide beta-glucuronidase (4HMDGLUC_GLCAASE)
   4-OH-midazolam-glucuronide + H2O => 4-OH-midazolam + D-glucuronate  (cytosol)
   Genes: 1116176.3.2092_56.peg

15. 4-Hydroxydiclofenac Glucuronide beta-glucuronidase (4OH_DCF_GLC_GLCAASE)
   4-Hydroxydiclofenac Glucuronide + H2O => 4-Hydroxydiclofenac + D-glucuronate + H+  (cytosol)
   Genes: 1116176.3.2092_56.peg

16. 4-Hydroxybenzyl Ketoprofen Glucuronide beta-glucuronidase (4OH_KP_GLC_GLCAASE)
   4-Hydroxybenzyl Ketoprofen Glucuronide + H2O => 4-Hydroxybenzyl Ketoprofen + D-glucuronate + H+  (cytosol)
   Genes: 1116176.3.2092_56.peg

17. 4-Hydroxy Levamisole Glucuronide beta-glucuronidase (4OH_LEVOLE_GLC_GLCAASE)
   4-Hydroxy Levamisole Glucuronide + H2O => 4-Hydroxy Levamisole (M1) + D-glucuronate  (cytosol)
   Genes: 1116176.3.2092_56.peg

18. 4-Hydroxymethamphetamine Glucuronide beta-glucuronidase (4OH_METH_GLC_GLCAASE)
   4-Hydroxymethamphetamine Glucuronide + H2O => 4-Hydroxymethamphetamine + D-glucuronate + H+  (cytosol)
   Genes: 1116176.3.2092_56.peg

19. 4-Hydroxypropranolol Glucuronide beta-glucuronidase (4OH_PROPL_GLC_GLCAASE)
   4-Hydroxypropranolol Glucuronide + H2O => 4-Hydroxypropanolol + D-glucuronate  (cytosol)
   Genes: 1116176.3.2092_56.peg

20. 4-Hydroxy Triazolam Glucuronide beta-glucuronidase (4OH_TRZ_GLC_GLCAASE)
   4-Hydroxy Triazolam Glucuronide + H2O => 4-Hydroxytriazolam + D-glucuronate  (cytosol)
   Genes: 1116176.3.2092_56.peg

21. 4-Hydroxyvoriconazole Glucuronide beta-glucuronidase (4OH_VCZ_GLC_GLCAASE)
   4-Hydroxyvoriconazole Glucuronide + H2O => 4-Hydroxyvoriconazole + D-glucuronate + H+  (cytosol)
   Genes: 1116176.3.2092_56.peg

22. Dihydrouracil Dehydrogenase (NADP) (5,6-dihydro-fluorouracil) (56DFURADH)
   5,6-Dihydro-5-fluorouracil + NADP+ <=> 5-Fluorouracil + H+ + NADPH  (cytosol)
   Genes: 1116176.3.2628_36.peg

23. 5-hydroxy-fluvastatin-glucuronide beta-glucuronidase (5OHFVSGLU_GLCAASE)
   5-hydroxy-fluvastatin-glucuronide + H2O => 5-hydroxy-fluvastatin + D-glucuronate  (cytosol)
   Genes: 1116176.3.2092_56.peg

24. 5-Hydroxy-Sulfapyridine-O-Glucuronide beta-glucuronidase (5OH_SULFP_GLC_GLCAASE)
   5-Hydroxy-Sulfapyridine-O-Glucuronide + H2O => 5-Hydroxy-Sulfapyridine + D-glucuronate + H+  (cytosol)
   Genes: 1116176.3.2092_56.peg

25. 6-beta-OH-gliclazide-glucuronide beta-glucuronidase (6BHGLZGLC_GLCAASE)
   6-beta-OH-gliclazide-glucuronide + H2O => 6-beta-OH-gliclazide + D-glucuronate  (cytosol)
   Genes: 1116176.3.2092_56.peg

26. 6-hydroxy-fluvastatin-glucuronide beta-glucuronidase (6OHFVSGLU_GLCAASE)
   6-hydroxy-fluvastatin-glucuronide + H2O => 6-hydroxy-fluvastatin + D-glucuronate  (cytosol)
   Genes: 1116176.3.2092_56.peg

27. 7-beta-OH-gliclazide beta-glucuronidase (7BHGLZ_GLCAASE)
   7-beta-OH-gliclazide-glucuronide + H2O => 7-beta-OH-gliclazide + D-glucuronate  (cytosol)
   Genes: 1116176.3.2092_56.peg

28. 7-hydroxy-Efavirenz Glucuronide beta-glucuronidase (7OH_EFV_GLC_GLCAASE)
   7-hydroxy-Efavirenz Glucuronide + H2O => 7-hydroxy-Efavirenz + D-glucuronate + H+  (cytosol)
   Genes: 1116176.3.2092_56.peg

29. 8 14-Dihydroxyefavirenz Glucuronide beta-glucuronidase (814DIOH_EFV_GLC_GLCAASE)
   8,14-Dihydroxyefavirenz Glucuronide + H2O => 8,14-Dihydroxyefavirenz + D-glucuronate + H+  (cytosol)
   Genes: 1116176.3.2092_56.peg

30. 8-hydroxy-Efavirenz Glucuronide beta-glucuronidase (8OH_EFV_GLC_GLCAASE)
   8-hydroxy-Efavirenz Glucuronide + H2O => 8-hydroxy-Efavirenz + D-glucuronate + H+  (cytosol)
   Genes: 1116176.3.2092_56.peg

31. 5-aminosalicylic acid acetylation (AC5ASAc)
   5-Aminosalicylic Acid (Mesalamine) + Acetyl-CoA => N-Acetyl-5-Aminosalicylic Acid + CoA  (cytosol)
   Genes: 1116176.3.944_48.peg

32. Acetaminophen glucuronide beta-glucuronidase (ACMPGLU_GLCAASE)
   Acetaminophen glucuronide + H2O => acetaminophen/ paracetamol + D-glucuronate  (cytosol)
   Genes: 1116176.3.2092_56.peg

33. Acetaminophen Glucuronide beta-glucuronidase (ACMP_GLC_GLCAASE)
   Acetaminophen Glucuronide + H2O => acetaminophen/ paracetamol + D-glucuronate  (cytosol)
   Genes: 1116176.3.2092_56.peg

34. Acetyl 4-Aminobenzoylglycine Glucuronide beta-glucuronidase (AC_AMN_B_GLY_GLC_GLCAASE)
   Acetyl 4-Aminobenzoylglycine Glucuronide + H2O => Acetyl 4-Aminobenzoylglycine + D-glucuronate  (cytosol)
   Genes: 1116176.3.2092_56.peg

35. Glycerone Phosphate Phosphohydrolase (Fostamatinib), periplasmatic (ALKP_R788epp)
   O2 [periplasm] + R788 (Fostamatinib) [periplasm] => CO2 [periplasm] + H+ [cytosol] + phosphate [cytosol] + R406 [periplasm]

36. 4-Hydroxyalprazolam Glucuronide beta-glucuronidase (ALPZ_4OH_GLC_GLCAASE)
   4-Hydroxyalprazolam Glucuronide + H2O => 4-Hydroxyalprazolam + D-glucuronate  (cytosol)
   Genes: 1116176.3.2092_56.peg

37. Alpha-Hydroxyalprazolam Glucuronide beta-glucuronidase (ALPZ_AOH_GLC_GLCAASE)
   Alpha-Hydroxyalprazolam Glucuronide + H2O => Alpha-Hydroxyalprazolam + D-glucuronate  (cytosol)
   Genes: 1116176.3.2092_56.peg

38. Desmethylalfentanil Glucuronide (AM14 Glucuronide) beta-glucuronidase (AM14_GLC_GLCAASE)
   Desmethylalfentanil Glucuronide (AM14 Glucuronide) + H2O => Desmethylalfentanil (AM14) + D-glucuronate + H+  (cytosol)
   Genes: 1116176.3.2092_56.peg

39. AM1c-glucuronide (cyclosporine) beta-glucuronidase (AM1CGLC_GLCAASE)
   AM1c-glucuronide (cyclosporine) + H2O => AM1c (cyclosporine) + D-glucuronate  (cytosol)
   Genes: 1116176.3.2092_56.peg

40. N-(4-Hydroxyphenyl)Propanamide Glucuronide (AM5 Glucuronide) beta-glucuronidase (AM5_GLC_GLCAASE)
   N-(4-Hydroxyphenyl)Propanamide Glucuronide (AM5 Glucuronide) + H2O => N-(4-Hydroxyphenyl)Propanamide (AM5) + D-glucuronate + H+  (cytosol)
   Genes: 1116176.3.2092_56.peg

41. Desmethylnoralfentanil Glucuronide (AM6 Glucuronide) beta-glucuronidase (AM6_GLC_GLCAASE)
   Desmethylnoralfentanil Glucuronide (AM6 Glucuronide) + H2O => Desmethylnoralfentanil (AM6) + D-glucuronate + H+  (cytosol)
   Genes: 1116176.3.2092_56.peg

42. Carboxylamiodarone Glucuronide (M19) beta-glucuronidase (AMIO_C_GLC_GLCAASE)
   Carboxylamiodarone Glucuronide (M19) + H2O => Carboxylamiodarone (M12) + D-glucuronate + H+  (cytosol)
   Genes: 1116176.3.2092_56.peg

43. Amiodarone Glucuronide (M16) beta-glucuronidase (AMIO_GLC_GLCAASE)
   Amiodarone Glucuronide (M16) + H2O => Amiodarone + D-glucuronate + H+  (cytosol)
   Genes: 1116176.3.2092_56.peg

44. Amantadine M6 Glucuronide beta-glucuronidase (AMNTD_M6_GLC_GLCAASE)
   Amantadine M6 Glucuronide + H2O => Oxidation Product Of M3 M6 + D-glucuronate  (cytosol)
   Genes: 1116176.3.2092_56.peg

45. 4-Aminobenzoylglycine Glucuronide beta-glucuronidase (AMN_B_GLY_GLC_GLCAASE)
   4-Aminobenzoylglycine Glucuronide + H2O => 4-Aminobenzoylglycine + D-glucuronate  (cytosol)
   Genes: 1116176.3.2092_56.peg

46. atorvastatin-acyl-glucuronide / G2 beta-glucuronidase (ATVACYLGLUC_GLCAASE)
   atorvastatin-acyl-glucuronide / G2 => atorvastatin-lactone + D-glucuronate  (cytosol)
   Genes: 1116176.3.2092_56.peg

47. atorvastatin-ether-glucuronide -G1 beta-glucuronidase (ATVETHGLUC_GLCAASE)
   atorvastatin-ether-glucuronide -G1 + 2 H2O => atorvastatin-acid + 2 D-glucuronate  (cytosol)
   Genes: 1116176.3.2092_56.peg

48. atorvastatin-lactone-ether-glucuronide / G3 beta-glucuronidase (ATVLACGLUC_GLCAASE)
   atorvastatin-lactone-ether-glucuronide / G3 + H2O => atorvastatin-lactone + D-glucuronate  (cytosol)
   Genes: 1116176.3.2092_56.peg

49. Bis-(P-Hydroxy-Phenyl)-Pyridyl-2-Methane Glucuronide beta-glucuronidase (BHPM_GLC_GLCAASE)
   Bis-(P-Hydroxy-Phenyl)-Pyridyl-2-Methane Glucuronide + H2O => (Bis-(P-Hydroxyphenyl)-Pyridyl-2-Methane + D-glucuronate + H+  (cytosol)
   Genes: 1116176.3.2092_56.peg

50. BILR M10 beta-glucuronidase (BILR_M10_GLCAASE)
   BILR M10 + H2O => BILR 355 + D-glucuronate + H+  (cytosol)
   Genes: 1116176.3.2092_56.peg

51. BILR M12 beta-glucuronidase (BILR_M12_GLCAASE)
   BILR M12 + H2O => BILR M7 + D-glucuronate + H+  (cytosol)
   Genes: 1116176.3.2092_56.peg

52. BILR M15 beta-glucuronidase (BILR_M15_GLCAASE)
   BILR M15 + H2O => BILR M14 + D-glucuronate + H+  (cytosol)
   Genes: 1116176.3.2092_56.peg

53. BILR M16 beta-glucuronidase (BILR_M16_GLCAASE)
   BILR M16 + H2O => BILR 355 + D-glucuronate + H+  (cytosol)
   Genes: 1116176.3.2092_56.peg

54. Bosentan Glucuronide beta-glucuronidase (BSN_GLC_GLCAASE)
   Bosentan Glucuronide + H2O => Bosentan + D-glucuronate + H+  (cytosol)
   Genes: 1116176.3.2092_56.peg

55. Benzoic Acid Glucuronide beta-glucuronidase (BZ_GLC_GLCAASE)
   Benzoic Acid Glucuronide + H2O => benzoate + D-glucuronate + H+  (cytosol)
   Genes: 1116176.3.2092_56.peg

56. Chloramphenicol Microbiota nitroreduction, periplasmatic (CAP_NRepp)
   Chloramphenicol [periplasm] + H+ [cytosol] + NADPH [cytosol] <=> H2O [cytosol] + NADP+ [cytosol] + Nitrosochloramphenicol [periplasm]

57. S-carboxy ibuprofen beta-glucuronidase (CARIBUP_S_GLCAASE)
   S-carboxy ibuprofen glucuronide + H2O => S-carboxy ibuprofen + D-glucuronate + H+  (cytosol)
   Genes: 1116176.3.2092_56.peg

58. Carbamazepine Glucuronide beta-glucuronidase (CBZ_GLC_GLCAASE)
   Carbamazepine Glucuronide + H2O => Carbamazepine + D-glucuronate  (cytosol)
   Genes: 1116176.3.2092_56.peg

59. Cytochrome Cbb3 oxidase (Ubiquinol), periplasmatic (CCOuqpp)
   4 H+ [cytosol] + 0.5 O2 [cytosol] + Ubiquinol-8 [cytosol] => H2O [cytosol] + 4 H+ [periplasm] + Ubiquinone-8 [cytosol]

60. CD6168 Glucuronide beta-glucuronidase (CD6168_GLC_GLCAASE)
   CD6168 Glucuronide + H2O => CD6168 + D-glucuronate + 2 H+  (cytosol)
   Genes: 1116176.3.2092_56.peg

61. Chloramphenicol 3-Glucuronide beta-glucuronidase (CHLPHNCL_GLC_GLCAASE)
   Chloramphenicol 3-Glucuronide + H2O => Chloramphenicol + D-glucuronate  (cytosol)
   Genes: 1116176.3.2092_56.peg

62. Carboxycelecoxib Glucuronide beta-glucuronidase (CLCXB_C_GLC_GLCAASE)
   Carboxycelecoxib Glucuronide + H2O => Carboxycelecoxib + D-glucuronate + H+  (cytosol)
   Genes: 1116176.3.2092_56.peg

63. Celecoxib Glucuronide beta-glucuronidase (CLCXB_GLC_GLCAASE)
   Celecoxib Glucuronide + H2O => Celecoxib + D-glucuronate  (cytosol)
   Genes: 1116176.3.2092_56.peg

64. Clopidogrel Acyl-Beta-D-Glucuronide beta-glucuronidase (CLOBI_GLC_GLCAASE)
   Clopidogrel Acyl-Beta-D-Glucuronide + H2O => Clopidogrel Carboxylic Acid + D-glucuronate  (cytosol)
   Genes: 1116176.3.2092_56.peg

65. cerivastatin-M1-glucuronide beta-glucuronidase (CVM1GLUC_GLCAASE)
   cerivastatin-M1-glucuronide + H2O => cerivastatin-M1 + D-glucuronate  (cytosol)
   Genes: 1116176.3.2092_56.peg

66. cerivastatin-M23-glucuronide beta-glucuronidase (CVM23GLUC_GLCAASE)
   cerivastatin-M23-glucuronide + H2O => cerivastatin-M23 + D-glucuronate  (cytosol)
   Genes: 1116176.3.2092_56.peg

67. Clonazepam Microbiota nitroreduction, periplasmatic (CZP_NRepp)
   Clonazepam [periplasm] + 3 H+ [cytosol] + 3 NADPH [cytosol] <=> 7-Aminoclonazepam [periplasm] + 2 H2O [cytosol] + 3 NADP+ [cytosol]

68. Deaminated Amiodarone Glucuronide (M14) beta-glucuronidase (DAA_GLC_GLCAASE)
   Deaminated Amiodarone Glucuronide (M14) + H2O => Deaminated Amiodarone (M5) + D-glucuronate  (cytosol)
   Genes: 1116176.3.2092_56.peg

69. Diclofenac Acyl Glucuronide beta-glucuronidase (DCF_GLC_GLCAASE)
   Diclofenac Acyl Glucuronide + H2O => Diclofenac + D-glucuronate + H+  (cytosol)
   Genes: 1116176.3.2092_56.peg

70. Di-N-Desethylamiodarone Glucuronide Conjugate (DDEA_Glc) beta-glucuronidase (DDEA_GLC_GLCAASE)
   Di-N-Desethylamiodarone Glucuronide Conjugate (DDEA_Glc) + H2O => Di-N-Desethylamiodarone (DDEA) + D-glucuronate  (cytosol)
   Genes: 1116176.3.2092_56.peg

71. Desmethylastemozole Glucuronide beta-glucuronidase (DES_ASTZL_GLC_GLCAASE)
   Desmethylastemozole Glucuronide + H2O => Desmethylastemizole + D-glucuronate  (cytosol)
   Genes: 1116176.3.2092_56.peg

72. Digoxin 16-Glucuronide beta-glucuronidase (DIGOXIN_GLC_GLCAASE)
   Digoxin 16-Glucuronide + H2O => Digoxin + D-glucuronate + H+  (cytosol)
   Genes: 1116176.3.2092_56.peg

73. Deleobuvir Glucuronide beta-glucuronidase (DLB_GLC_GLCAASE)
   Deleobuvir Glucuronide + H2O => Deleobuvir + D-glucuronate + 2 H+  (cytosol)
   Genes: 1116176.3.2092_56.peg

74. Donepezil Metabolite M11 beta-glucuronidase (DNPZ_M11_GLCAASE)
   Donepezil Metabolite M11 + H2O => 6-O-Desmethyldonepezil + D-glucuronate  (cytosol)
   Genes: 1116176.3.2092_56.peg

75. Donepezil Metabolite M12 beta-glucuronidase (DNPZ_M12_GLCAASE)
   Donepezil Metabolite M12 + H2O => 5-O-Desmethyl Donepezil + D-glucuronate  (cytosol)
   Genes: 1116176.3.2092_56.peg

76. Donepezil Metabolite M13 beta-glucuronidase (DNPZ_M13_GLCAASE)
   Donepezil Metabolite M13 + H2O => Donepezil Metabolite M9 + D-glucuronate  (cytosol)
   Genes: 1116176.3.2092_56.peg

77. Donepezil Metabolite M14 beta-glucuronidase (DNPZ_M14_GLCAASE)
   Donepezil Metabolite M14 + H2O => Donepezil Metabolite M9 + D-glucuronate  (cytosol)
   Genes: 1116176.3.2092_56.peg

78. Etravarine Dihydroxylated Glucuronide beta-glucuronidase (DOH_ETR_GLC_GLCAASE)
   Etravarine Dihydroxylated Glucuronide + H2O => Etravarine Dihydroxylated (M4, M5, M6) + D-glucuronate + H+  (cytosol)
   Genes: 1116176.3.2092_56.peg

79. Dihydroxyvoriconazole Glucuronide beta-glucuronidase (DOH_VCZ_GLC_GLCAASE)
   Dihydroxyvoriconazole Glucuronide + H2O => Dihydroxyvoriconazole + D-glucuronate + H+  (cytosol)
   Genes: 1116176.3.2092_56.peg

80. Dextrorphan O-Glucuronide beta-glucuronidase (DXO_GLC_GLCAASE)
   Dextrorphan O-Glucuronide + H2O => Dextrorphan + D-glucuronate + H+  (cytosol)
   Genes: 1116176.3.2092_56.peg

81. Efavirenz Glucuronide beta-glucuronidase (EFV_GLC_GLCAASE)
   Efavirenz Glucuronide + H2O => Efavirenz + D-glucuronate + H+  (cytosol)
   Genes: 1116176.3.2092_56.peg

82. Eltrombopag Glucuronide (M2) beta-glucuronidase (ELTR_GLC_GLCAASE)
   Eltrombopag Glucuronide (M2) + H2O => Eltrombopag + D-glucuronate + H+  (cytosol)
   Genes: 1116176.3.2092_56.peg

83. Eltrombopag M4 (Glucuronide Conjugate) beta-glucuronidase (ELTR_M4_GLCAASE)
   Eltrombopag M4 (Glucuronide Conjugate) + H2O => D-glucuronate + H+ + Sb_Y (Intermediate Of M4)  (cytosol)
   Genes: 1116176.3.2092_56.peg

84. Estradiol-17-glucuronide beta-glucuronidase (ESTRADIOLGLC_GLCAASE)
   17beta-estradiol 3-glucosiduronic acid + H2O => Estradiol c + D-glucuronate + H+  (cytosol)
   Genes: 1116176.3.2092_56.peg

85. Estriol-16-glucuronide beta-glucuronidase (ESTRIOLGLC_GLCAASE)
   16-Glucuronide-estriol + H2O => Estriol c + D-glucuronate + H+  (cytosol)
   Genes: 1116176.3.2092_56.peg

86. Estrone-3-glucuronide beta-glucuronidase (ESTRONEGLC_GLCAASE)
   estrone 3-glucosiduronic acid + H2O => Estrone cytosol + D-glucuronate + H+  (cytosol)
   Genes: 1116176.3.2092_56.peg

87. Ezetimibe Glucuronide beta-glucuronidase (EZTMB_GLC_GLCAASE)
   Ezetimibe Glucuronide + H2O => Ezetimibe + D-glucuronate  (cytosol)
   Genes: 1116176.3.2092_56.peg

88. Cytosine Deaminase (5-Fluorocytosine) (FCSND)
   5-Fluorocytosine + H2O + H+ => 5-Fluorouracil + Ammonium  (cytosol)
   Genes: 1116176.3.672.peg

89. Cytosine Deaminase (5-Fluorocytosine), periplasmatic (FCSNDepp)
   5-Fluorocytosine + H2O + H+ => 5-Fluorouracil + Ammonium  (periplasm)

90. fluvstatin-glucuronide beta-glucuronidase (FVSGLUC_GLCAASE)
   fluvstatin-glucuronide + H2O => fluvastatin + D-glucuronate  (cytosol)
   Genes: 1116176.3.2092_56.peg

91. des-isopropyl-dihydro-fluvastatin-tetranor-glucuronide beta-glucuronidase (FVSTETGLU_GLCAASE)
   des-isopropyl-dihydro-fluvastatin-tetranor-glucuronide + H2O => des-isopropyl-dihydro-fluvastatin-tetranor + D-glucuronate  (cytosol)
   Genes: 1116176.3.2092_56.peg

92. Galantamine Glucuronide beta-glucuronidase (GLTMN_GLC_GLCAASE)
   Galantamine Glucuronide + H2O => D-glucuronate + Galantamine  (cytosol)
   Genes: 1116176.3.2092_56.peg

93. Gemfibrozil 1-O-Beta-Glucuronide beta-glucuronidase (GMFL_GLC_GLCAASE)
   Gemfibrozil 1-O-Beta-Glucuronide + H2O => D-glucuronate + Gemfibrozil + H+  (cytosol)
   Genes: 1116176.3.2092_56.peg

94. M3 Glucuronide beta-glucuronidase (GMFL_MIII_GLC_GLCAASE)
   M3 Glucuronide + H2O => D-glucuronate + Gemfibrozil M3 (Benzoic Acid Metabolite) + H+  (cytosol)
   Genes: 1116176.3.2092_56.peg

95. M2 Glucuronide beta-glucuronidase (GMFL_MII_GLC_GLCAASE)
   M2 Glucuronide + H2O => D-glucuronate + Gemfibrozil M2 (Benzyl Alcohol Metabolite) + H+  (cytosol)
   Genes: 1116176.3.2092_56.peg

96. M1 Glucuronide beta-glucuronidase (GMFL_MI_GLC_GLCAASE)
   M1 Glucuronide + H2O => D-glucuronate + Gemfibrozil M1 (4-Ring Hydroxylated Metabolite) + H+  (cytosol)
   Genes: 1116176.3.2092_56.peg

97. glucuronide-thiomethyl-acetaminophen conjugate beta-glucuronidase (GTACMP_GLCAASE)
   glucuronide-thiomethyl-acetaminophen conjugate + H2O => D-glucuronate + thiomethyl-conjugate-acetaminophen  (cytosol)
   Genes: 1116176.3.2092_56.peg

98. H+/K+ Gastric/Non-Gastric P-ATPase And ABC ATPase, periplasmatic (HKtpp), EC 3.6.3.10, 3.6.3.12
   ATP [cytosol] + H2O [cytosol] + potassium [periplasm] => ADP [cytosol] + H+ [periplasm] + potassium [cytosol] + phosphate [cytosol]

99. Hesperetin 3 7-Diglucuronide beta-glucuronidase (HST_37_DIGLC_GLCAASE)
   H2O + Hesperetin 3,7-Diglucuronide => D-glucuronate + Hesperetin 7-O-Glucuronide (Aglycone Of Hesperidin)  (cytosol)
   Genes: 1116176.3.2092_56.peg

100. Hesperetin 7-O-Glucuronide (Aglycone Of Hesperidin) beta-glucuronidase (HST_7_GLC_GLCAASE)
   H2O + Hesperetin 7-O-Glucuronide (Aglycone Of Hesperidin) => D-glucuronate + Hesperetin  (cytosol)
   Genes: 1116176.3.2092_56.peg

101. Hesperetin 3 7-Diglucuronide beta-glucuronidase (HST_37_DIGLC_GLCAASE2)
   H2O + Hesperetin 3,7-Diglucuronide => D-glucuronate + Hesperetin 3-O-Glucuronide (Aglycone Of Hesperidin)  (cytosol)
   Genes: 1116176.3.2092_56.peg

102. Hesperetin 3-O-Glucuronide (Aglycone Of Hesperidin) beta-glucuronidase (HST_3_GLC_GLCAASE)
   H2O + Hesperetin 3-O-Glucuronide (Aglycone Of Hesperidin) => D-glucuronate + Hesperetin  (cytosol)
   Genes: 1116176.3.2092_56.peg

103. Hesperetin 3-O-Glucuronide 7-Sulfate beta-glucuronidase (HST_3GLC_7S_GLCAASE)
   H2O + Hesperetin 3-O-Glucuronide 7-Sulfate => D-glucuronate + H+ + Hesperetin 7-O-Sulfate  (cytosol)
   Genes: 1116176.3.2092_56.peg

104. Hesperetin 7-O-Glucuronide 3-Sulfate beta-glucuronidase (HST_7GLC_3S_GLCAASE)
   H2O + Hesperetin 7-O-Glucuronide 3-Sulfate => D-glucuronate + H+ + Hesperetin 3-O-Sulfate  (cytosol)
   Genes: 1116176.3.2092_56.peg

105. ibuprofen acyl glucuronide beta-glucuronidase (IBUPGLUC_GLCAASE)
   H2O + ibuprofen acyl glucuronide => D-glucuronate + H+ + ibuprofen-S  (cytosol)
   Genes: 1116176.3.2092_56.peg

106. Indomethacin Glucuronide beta-glucuronidase (IMN_GLC_GLCAASE)
   H2O + Indomethacin Glucuronide => D-glucuronate + H+ + Indomethacin  (cytosol)
   Genes: 1116176.3.2092_56.peg

107. Indanyl Glucuronide M1 beta-glucuronidase (INV_M1_GLCAASE)
   H2O + Indanyl Glucuronide M1 => D-glucuronate + H+ + Indinavir  (cytosol)
   Genes: 1116176.3.2092_56.peg

108. 5-aminosalicylic acid acetylation (ISNZDAc)
   Acetyl-CoA + Isoniazid <=> N-Acetylisoniazid + CoA  (cytosol)
   Genes: 1116176.3.944_48.peg

109. Isosorbide 5-Mononitrate 2-Beta-D-Glucuronide beta-glucuronidase (ISOSORBIDE_5MN_GLC_GLCAASE)
   H2O + Isosorbide 5-Mononitrate 2-Beta-D-Glucuronide => D-glucuronate + Isosorbide 5-Mononitrate  (cytosol)
   Genes: 1116176.3.2092_56.peg

110. Ketoprofen Glucuronide beta-glucuronidase (KPROFEN_GLC_GLCAASE)
   H2O + Ketoprofen Glucuronide => D-glucuronate + H+ + Ketoprofen (2-(3-Benzoylphenyl)Propionic Acid)  (cytosol)
   Genes: 1116176.3.2092_56.peg

111. Losartan-N1-glucuronide beta-glucuronidase (LSTN1GLUC_GLCAASE)
   H2O + Losartan-N1-glucuronide => D-glucuronate + H+ + Losartan  (cytosol)
   Genes: 1116176.3.2092_56.peg

112. Losartan-M4 (glucuronide derivative) beta-glucuronidase (LSTNM4_GLCAASE)
   H2O + Losartan-M4 (glucuronide derivative) => D-glucuronate + H+ + Losartan-E3174/ losartan-M6  (cytosol)
   Genes: 1116176.3.2092_56.peg

113. Losartan-N2-glucuronide / Losartan-M7 beta-glucuronidase (LSTNM7_GLCAASE)
   H2O + Losartan-N2-glucuronide / Losartan-M7 => D-glucuronate + H+ + Losartan  (cytosol)
   Genes: 1116176.3.2092_56.peg

114. Midazolam-glucuronide beta-glucuronidase (MDZGLC_GLCAASE)
   H2O + Midazolam-Glucuronide => D-glucuronate + H+ + Midazolam  (cytosol)
   Genes: 1116176.3.2092_56.peg

115. Midazolam Glucuronide beta-glucuronidase (MDZ_GLC_GLCAASE)
   H2O + Midazolam Glucuronide => D-glucuronate + Midazolam  (cytosol)
   Genes: 1116176.3.2092_56.peg

116. Misonidazole Glucuronide beta-glucuronidase (MISO_GLC_GLCAASE)
   H2O + Misonidazole Glucuronide => D-glucuronate + Misonidazole  (cytosol)
   Genes: 1116176.3.2092_56.peg

117. Morphine 3-Glucuronide beta-glucuronidase (MRPHN_3GLC_GLCAASE)
   H2O + Morphine 3-Glucuronide => D-glucuronate + H+ + Morphine  (cytosol)
   Genes: 1116176.3.2092_56.peg

118. Morphine 6-Glucuronide beta-glucuronidase (MRPHN_6GLC_GLCAASE)
   H2O + Morphine 6-Glucuronide => D-glucuronate + H+ + Morphine  (cytosol)
   Genes: 1116176.3.2092_56.peg

119. Metronidazole Beta-D-Glucuronide beta-glucuronidase (MTZ_GLC_GLCAASE)
   H2O + Metronidazole Beta-D-Glucuronide => D-glucuronate + Metronidazole  (cytosol)
   Genes: 1116176.3.2092_56.peg

120. Nisoldipine (M5) Glucuronide beta-glucuronidase (NSLDP_M5_GLC_GLCAASE)
   H2O + Nisoldipine (M5) Glucuronide => D-glucuronate + H+ + Nisoldipine (M5)  (cytosol)
   Genes: 1116176.3.2092_56.peg

121. Norverapamil Glucuronide beta-glucuronidase (NVERP_GLC_GLCAASE)
   H2O + H+ + Norverapamil Glucuronide => D-glucuronate + Norverapamil  (cytosol)
   Genes: 1116176.3.2092_56.peg

122. beta-glucuronidase reaction product export Norverapamil, periplasmatic (NVERPtepp)
   Norverapamil [cytosol] => Norverapamil [periplasm]

123. Nitrazepam Microbiota nitroreduction, periplasmatic (NZP_NRepp)
   3 H+ [periplasm] + 3 NADPH [cytosol] + Nitrazepam, Benzalin, Neozepam [periplasm] <=> 7-Amino Nitrozepam [periplasm] + 2 H2O [periplasm] + 3 NADP+ [cytosol]

124. N-Hydroxylated Phenacetin Glucuronide beta-glucuronidase (N_OH_PHTN_GLC_GLCAASE)
   N-Hydroxylated Phenacetin Glucuronide + H2O => N-Hydroxylated Phenacetin + D-glucuronate  (cytosol)
   Genes: 1116176.3.2092_56.peg

125. O-Desmethylepigalantamine Glucuronide beta-glucuronidase (ODSM_EGLTMN_GLC_GLCAASE)
   H2O + O-Desmethylepigalantamine Glucuronide => D-glucuronate + O-Desmethylepigalantamine  (cytosol)
   Genes: 1116176.3.2092_56.peg

126. O-Desmethylgalantamine Glucuronide beta-glucuronidase (ODSM_GLTMN_GLC_GLCAASE)
   H2O + O-Desmethylgalantamine Glucuronide => D-glucuronate + O-Desmethylgalantamine  (cytosol)
   Genes: 1116176.3.2092_56.peg

127. Etravarine Monohydroxylated Glucuronide (M7) beta-glucuronidase (OH_ETR_GLC_GLCAASE)
   H2O + Etravarine Monohydroxylated Glucuronide (M7) => D-glucuronate + H+ + Etravarine Monohydroxylated (M1, M2, M3)  (cytosol)
   Genes: 1116176.3.2092_56.peg

128. Phenobarbital O-Glucuronide beta-glucuronidase (OH_PBL_GLC_GLCAASE)
   H2O + Phenobarbital O-Glucuronide => D-glucuronate + P-Hydroxyphenobarbital  (cytosol)
   Genes: 1116176.3.2092_56.peg

129. 3-(3-Hydroxyphenyl)Propionate Glucuronide beta-glucuronidase (PHPPA_GLC_GLCAASE)
   H2O + 3-(3-Hydroxyphenyl)Propionate Glucuronide => D-glucuronate + p-hydroxyphenylpropionic acid  (cytosol)
   Genes: 1116176.3.2092_56.peg

130. Phenacetin Glucuronide beta-glucuronidase (PHTN_GLC_GLCAASE)
   H2O + Phenacetin Glucuronide => N-Hydroxylated Phenacetin + D-glucuronate  (cytosol)
   Genes: 1116176.3.2092_56.peg

131. Probenecid Acyl Beta-D-Glucuronide beta-glucuronidase (PROB_GLC_GLCAASE)
   H2O + Probenecid Acyl Beta-D-Glucuronide => D-glucuronate + H+ + Probenecid  (cytosol)
   Genes: 1116176.3.2092_56.peg

132. Prontosil Glucuronide beta-glucuronidase (PRONT_GLC_GLCAASE)
   H2O + Prontosil Glucuronide => D-glucuronate + Prontosil  (cytosol)
   Genes: 1116176.3.2092_56.peg

133. Propranolol Glucuronide beta-glucuronidase (PROPL_GLC_GLCAASE)
   H2O + Propranolol Glucuronide => D-glucuronate + Propranolol  (cytosol)
   Genes: 1116176.3.2092_56.peg

134. Paroxetine Mii Glucuronide beta-glucuronidase (PRX_MII_GLC_GLCAASE)
   H2O + Paroxetine Mii Glucuronide => D-glucuronate + H+ + Paroxetine Mii  (cytosol)
   Genes: 1116176.3.2092_56.peg

135. Paroxetine Mi Glucuronide beta-glucuronidase (PRX_MI_GLC_GLCAASE)
   H2O + Paroxetine Mi Glucuronide => D-glucuronate + H+ + Paroxetine Mi  (cytosol)
   Genes: 1116176.3.2092_56.peg

136. pitavastatin-glucuronide beta-glucuronidase (PTVSTGLUC_GLCAASE)
   2 H2O + pitavastatin-glucuronide => 2 D-glucuronate + 2 H+ + pitavastatin  (cytosol)
   Genes: 1116176.3.2092_56.peg

137. pravastatin glucuronide beta-glucuronidase (PVSGLUC_GLCAASE)
   H2O + pravastatin glucuronide => D-glucuronate + pravastatin  (cytosol)
   Genes: 1116176.3.2092_56.peg

138. Lactam N-Glucuronide Of R406 beta-glucuronidase (R406_GLC_GLCAASE)
   H2O + Lactam N-Glucuronide Of R406 => D-glucuronate + H+ + R406  (cytosol)
   Genes: 1116176.3.2092_56.peg

139. Glucuronide R529 beta-glucuronidase (R529_GLC_GLCAASE)
   H2O + Glucuronide R529 => D-glucuronate + H+ + R529  (cytosol)
   Genes: 1116176.3.2092_56.peg

140. Regorafenib-glucuronide beta-glucuronidase (REGFNB_GLC_GLCAASE)
   H2O + regorafenib-N-ß-glucuronide => D-glucuronate + H+ + Regorafenib  (cytosol)
   Genes: 1116176.3.2092_56.peg

141. Repaglinide Acyl-Beta-D-Glucuronide beta-glucuronidase (REP_GLC_GLCAASE)
   H2O + Repaglinide Acyl-Beta-D-Glucuronide => D-glucuronate + H+ + Repaglinide  (cytosol)
   Genes: 1116176.3.2092_56.peg

142. SKF 104557 Carbamyl Glucuronide beta-glucuronidase (RPN_104557_CB_GLC_GLCAASE)
   H2O + SKF 104557 Carbamyl Glucuronide => CO2 + D-glucuronate + H+ + SKF 104557 (N-Despropyl Ropinirole)  (cytosol)
   Genes: 1116176.3.2092_56.peg

143. SKF 96990 Glucuronide beta-glucuronidase (RPN_96990_GLC_GLCAASE)
   H2O + SKF 96990 Glucuronide => D-glucuronate + SKF 96990  (cytosol)
   Genes: 1116176.3.2092_56.peg

144. SKF 89124 Glucuronide beta-glucuronidase (RPN_OH_GLC_GLCAASE)
   H2O + SKF 89124 Glucuronide => D-glucuronate + Hydroxy Ropinirole  (cytosol)
   Genes: 1116176.3.2092_56.peg

145. rosuvastatin-glucuronide beta-glucuronidase (RSVGLUC_GLCAASE)
   2 H2O + rosuvastatin-glucuronide => 2 D-glucuronate + 2 H+ + rosuvastatin  (cytosol)
   Genes: 1116176.3.2092_56.peg

146. R-6-Hydroxywarfarin Glucuronate beta-glucuronidase (R_6OH_WARF_GLC_GLCAASE)
   R-6-Hydroxywarfarin Glucuronate + H2O => R-6-Hydroxywarfarin + D-glucuronate + 2 H+  (cytosol)
   Genes: 1116176.3.2092_56.peg

147. R-7-Hydroxy Warfarin Glucuronate beta-glucuronidase (R_7OH_WARF_GLC_GLCAASE)
   R-7-Hydroxy Warfarin Glucuronate + H2O => R-7-Hydroxywarfarin + D-glucuronate + 2 H+  (cytosol)
   Genes: 1116176.3.2092_56.peg

148. R-8-Hydroxywarfarin Glucuronate beta-glucuronidase (R_8OH_WARF_GLC_GLCAASE)
   R-8-Hydroxywarfarin Glucuronate + H2O => R-8-Hydroxywarfarin + D-glucuronate + 2 H+  (cytosol)
   Genes: 1116176.3.2092_56.peg

149. SCH 488128 beta-glucuronidase (SCH_488128_GLCAASE)
   H2O + SCH 488128 => Ezetimibe + D-glucuronate  (cytosol)
   Genes: 1116176.3.2092_56.peg

150. SCH 57871 Glucuronide beta-glucuronidase (SCH_57871_GLC_GLCAASE)
   H2O + SCH 57871 Glucuronide => D-glucuronate + SCH 57871  (cytosol)
   Genes: 1116176.3.2092_56.peg

151. Selenate reductase (2-demethylmenaquinone), periplasmatic (SELRdmqpp)
   2-Demethylmenaquinol 8 [cytosol] + selenate [periplasm] => 2-Demethylmenaquinone 8 [cytosol] + H2O [periplasm] + selenite [periplasm]

152. Selenate reductase (Menaquinol), periplasmatic (SELRmqpp)
   Menaquinol 8 [cytosol] + selenate [periplasm] => H2O [periplasm] + Menaquinone 8 [cytosol] + selenite [periplasm]

153. Nw 1689 Acyl Glucuronide beta-glucuronidase (SFND_1689_GLC_GLCAASE)
   H2O + Nw 1689 Acyl Glucuronide => D-glucuronate + H+ + Nw 1689 (N-Dealkylated Safinamide)  (cytosol)
   Genes: 1116176.3.2092_56.peg

154. Sulfathiazole Glucuronide beta-glucuronidase (SFTZ_GLC_GLCAASE)
   H2O + Sulfathiazole Glucuronide => D-glucuronate + Sulfathiazole  (cytosol)
   Genes: 1116176.3.2092_56.peg

155. simvastatin-acyl-glucuronide beta-glucuronidase (SIMVGLUC_GLCAASE)
   H2O + simvastatin-acyl-glucuronide => D-glucuronate + H+ + simvastatin dihydroxy acid form  (cytosol)
   Genes: 1116176.3.2092_56.peg

156. 2-Sulfamoylacetylphenol Glucuronide beta-glucuronidase (SMAP_GLC_GLCAASE)
   H2O + 2-Sulfamoylacetylphenol Glucuronide => D-glucuronate + H+ + 2-Sulfamoylacetylphenol  (cytosol)
   Genes: 1116176.3.2092_56.peg

157. SN38 glucuronide beta-glucuronidase (SN38G_GLCAASE)
   H2O + SN38 glucuronide => D-glucuronate + H+ + SN-38  (cytosol)
   Genes: 1116176.3.2092_56.peg

158. Sulfinpyrazone Glucuronide beta-glucuronidase (SPZ_GLC_GLCAASE)
   H2O + Sulfinpyrazone Glucuronide => D-glucuronate + Sulfinpyrazone  (cytosol)
   Genes: 1116176.3.2092_56.peg

159. Sulfinpyrazone Sulfone Glucuronide beta-glucuronidase (SPZ_SFN_GLC_GLCAASE)
   H2O + Sulfinpyrazone Sulfone Glucuronide => D-glucuronate + Sulfinpyrazone Sulfone  (cytosol)
   Genes: 1116176.3.2092_56.peg

160. Sitagliptin M3 (Ether Glucuronide Conjugate Of A Hydroxylated Derivative) beta-glucuronidase (STG_M3_GLCAASE)
   H2O + Sitagliptin M3 (Ether Glucuronide Conjugate Of A Hydroxylated Derivative) => D-glucuronate + Sitagliptin  (cytosol)
   Genes: 1116176.3.2092_56.peg

161. Sitagliptin M4 (N-Carbomyl Glucuronide Conjugate) beta-glucuronidase (STG_M4_GLCAASE)
   H2O + H+ + Sitagliptin M4 (N-Carbomyl Glucuronide Conjugate) => CO2 + D-glucuronate + Sitagliptin  (cytosol)
   Genes: 1116176.3.2092_56.peg

162. S-4-Hydroxywarfarin Glucuronate beta-glucuronidase (S_4OH_WARF_GLC_GLCAASE)
   S-4-Hydroxywarfarin Glucuronate + H2O => S-4-Hydroxywarfarin + D-glucuronate + 2 H+  (cytosol)
   Genes: 1116176.3.2092_56.peg

163. S-6-Hydroxywarfarin Glucuronate beta-glucuronidase (S_6OH_WARF_GLC_GLCAASE)
   S-6-Hydroxywarfarin Glucuronate + H2O => S-6-Hydroxywarfarin + D-glucuronate + 2 H+  (cytosol)
   Genes: 1116176.3.2092_56.peg

164. N-(2-Methyl-3-Chlorophenyl)-Anthranilic Acid beta-glucuronidase (TAT_GLCAASE)
   H2O + N-(2-Methyl-3-Chlorophenyl)-Anthranilic Acid => D-glucuronate + H+ + Tolfenamic Acid  (cytosol)
   Genes: 1116176.3.2092_56.peg

165. Troglitazone Glucuronide beta-glucuronidase (TGZ_GLC_GLCAASE)
   H2O + Troglitazone Glucuronide => D-glucuronate + Troglitazone  (cytosol)
   Genes: 1116176.3.2092_56.peg

166. NAD(P) transhydrogenase, periplasmatic (THD2pp), EC 1.6.1.1
   2 H+ [periplasm] + NADH [cytosol] + NADP+ [cytosol] => 2 H+ [cytosol] + NAD+ [cytosol] + NADPH [cytosol]

167. N-(2-Hydroxymethyl-3-Chlorophenyl)-Anthranilic Acid beta-glucuronidase (TLF_A_M1_GLCAASE)
   H2O + N-(2-Hydroxymethyl-3-Chlorophenyl)-Anthranilic Acid => D-glucuronate + H+ + Tolfenamic Acid 2  (cytosol)
   Genes: 1116176.3.2092_56.peg

168. N-(2-Hydroxymethyl-3-Chloro-4-Hydroxyphenyl)-Anthranilic Acid beta-glucuronidase (TLF_A_M2_GLCAASE)
   H2O + N-(2-Hydroxymethyl-3-Chloro-4-Hydroxyphenyl)-Anthranilic Acid => D-glucuronate + H+ + Tolfenamic Acid 2A  (cytosol)
   Genes: 1116176.3.2092_56.peg

169. N-(2-Formyl-3-Chlorophenyl) Anthranilic Acid beta-glucuronidase (TLF_A_M3_GLCAASE)
   H2O + N-(2-Formyl-3-Chlorophenyl) Anthranilic Acid => D-glucuronate + H+ + Tolfenamic Acid 3  (cytosol)
   Genes: 1116176.3.2092_56.peg

170. Tolfenamic Acid M4A beta-glucuronidase (TLF_A_M4A_GLCAASE)
   H2O + Tolfenamic Acid M4A => D-glucuronate + H+ + Tolfenamic Acid 1A  (cytosol)
   Genes: 1116176.3.2092_56.peg

171. N-(2-Methyl-3- Chloro-4-Hydroxyphenyl)-Anthranilic Acid beta-glucuronidase (TLF_A_M4_GLCAASE)
   H2O + N-(2-Methyl-3- Chloro-4-Hydroxyphenyl)-Anthranilic Acid => D-glucuronate + H+ + Tolfenamic Acid 1A  (cytosol)
   Genes: 1116176.3.2092_56.peg

172. Tolfenamic Acid M5A beta-glucuronidase (TLF_A_M5A_GLCAASE)
   H2O + Tolfenamic Acid M5A => D-glucuronate + Tolfenamic Acid 1B  (cytosol)
   Genes: 1116176.3.2092_56.peg

173. Tolfenamic Acid M5B beta-glucuronidase (TLF_A_M5B_GLCAASE)
   H2O + Tolfenamic Acid M5B => D-glucuronate + N-(2-Methyl-3-Chloro-5-Hydroxyphenyl)-Anthranilic Acid  (cytosol)
   Genes: 1116176.3.2092_56.peg

174. N-(2-Methyl-3-Chloro-5-Hydroxyphenyl)-Anthranilic Acid beta-glucuronidase (TLF_A_M5_GLCAASE)
   H2O + N-(2-Methyl-3-Chloro-5-Hydroxyphenyl)-Anthranilic Acid => D-glucuronate + H+ + Tolfenamic Acid 1B  (cytosol)
   Genes: 1116176.3.2092_56.peg

175. N-(2-Carboxy-3-Chlorophenyl)-Anthranilic Acid beta-glucuronidase (TLF_A_M6_GLCAASE)
   H2O + N-(2-Carboxy-3-Chlorophenyl)-Anthranilic Acid => D-glucuronate + H+ + Tolfenamic Acid 4  (cytosol)
   Genes: 1116176.3.2092_56.peg

176. N-(2-Methyl-3-Chloro-4-Metoxyphenyl)-Anthranilic Acid beta-glucuronidase (TLF_A_M9_GLCAASE)
   H2O + N-(2-Methyl-3-Chloro-4-Metoxyphenyl)-Anthranilic Acid => D-glucuronate + H+ + Tolfenamic Acid 1X  (cytosol)
   Genes: 1116176.3.2092_56.peg

177. Telmisartan Glucuronide beta-glucuronidase (TLMS_GLC_GLCAASE)
   H2O + Telmisartan Glucuronide => D-glucuronate + H+ + Telmisartan  (cytosol)
   Genes: 1116176.3.2092_56.peg

178. Tolcapone N-Acetyl Amino Glucuronide beta-glucuronidase (TOLCP_AC_GLC_GLCAASE)
   H2O + Tolcapone N-Acetyl Amino Glucuronide => D-glucuronate + Tolcapone N-Acetyl Amino Metabolite  (cytosol)
   Genes: 1116176.3.2092_56.peg

179. Tolcapone Amine Glucuronide beta-glucuronidase (TOLCP_AM_GLC_GLCAASE)
   H2O + Tolcapone Amine Glucuronide => D-glucuronate + Tolcapone Amine Derivative  (cytosol)
   Genes: 1116176.3.2092_56.peg

180. Tolcapone 3-Beta-D-Glucuronide beta-glucuronidase (TOLCP_GLC_GLCAASE)
   H2O + Tolcapone 3-Beta-D-Glucuronide => D-glucuronate + Tolcapone  (cytosol)
   Genes: 1116176.3.2092_56.peg

181. Tempol 1-O-Glucuronide And 4-O-Glucoside beta-glucuronidase (TPNO_1GLC_4G_GLCAASE)
   H2O + Tempol 1-O-Glucuronide And 4-O-Glucoside => D-glucuronate + H+ + Tempol 4-O-Glucoside  (cytosol)
   Genes: 1116176.3.2092_56.peg

182. Tempol 4-O-Glucuronide beta-glucuronidase (TPNO_4GLC_GLCAASE)
   H2O + Tempol 4-O-Glucuronide => D-glucuronate + H+ + Tempol Hydroxylamine  (cytosol)
   Genes: 1116176.3.2092_56.peg

183. thiomethyl-sulphoxide-acetaminophen-glucuronide beta-glucuronidase (TSACMGLUC_GLCAASE)
   H2O + thiomethyl-sulphoxide-acetaminophen-glucuronide => D-glucuronate + thiomethyl-sulphoxide-conjugate-acetaminophen  (cytosol)
   Genes: 1116176.3.2092_56.peg

184. Eltrombopag M3 (Glucuronide Conjugate) beta-glucuronidase (ELTR_M3_GLCAASE)
   2 S-Adenosyl-L-homocysteine + Eltrombopag M3 (Glucuronide Conjugate) + 4 H+ + 2 NADH => 2 S-Adenosyl-L-methionine + D-glucuronate + 2 NAD+ + Sb-611855 (Intermediate Of M3)  (cytosol)
   Genes: 1116176.3.2092_56.peg

185. glucuronide-conjugate of 3-methoxy-acetaminophen beta-glucuronidase (GLC3MEACP_GLCAASE)
   S-Adenosyl-L-methionine + glucuronide-conjugate of 3-methoxy-acetaminophen + H2O => 3-methoxy-acetaminophen + S-Adenosyl-L-homocysteine + D-glucuronate + H+  (cytosol)
   Genes: 1116176.3.2092_56.peg

Genes: 1116176.3.2092_56.peg, 1116176.3.2628_36.peg, 1116176.3.944_48.peg, 1116176.3.672.peg